One subsystem of AGORA2 Enterococcus faecium E0045, a genome-scale metabolic model of Enterococcus faecium E0045, version 2.01: 5 reactions and 5 genes.

reaction | equation | compartment | EC | gene rule | PMID
glutamate racemase | D-Glutamate <-> L-glutamate | cytosol | 5.1.1.3 | 1138880.3.960.peg | -
L-Alanine Transaminase | 2-Oxoglutarate + L-alanine <-> L-glutamate + Pyruvate | cytosol | 2.6.1.2 | 1138880.3.1075.peg | -
Glutamine Synthetase | ATP + L-glutamate + Ammonium -> ADP + L-glutamine + H+ + phosphate | cytosol | 6.3.1.2 | 1138880.3.2428_18.peg | -
glutaminase | L-glutamine + H2O -> L-glutamate + Ammonium | cytosol | 1.4.1.13, 1.4.7.1, 3.5.1.2, 3.5.1.38, 4.3.3.6, 6.3.4.2, 6.3.5.2, 6.3.5.4, 6.3.5.5 | 1138880.3.782.peg | -
glutamate dehydrogenase (NADP) | L-glutamate + H2O + NADP+ <-> 2-Oxoglutarate + H+ + NADPH + Ammonium | cytosol | 1.4.1.4 | 1138880.3.491_8.peg | -

Subsystem: Glutamate metabolism